Sulfur cycle - Rothia terrae
KEGG pathway rter01320
Organism: Rothia terrae (Prokaryotes > Bacteria > Actinomycetota > Rothia)
Genes are placed on KEGG's reference pathway by orthology. The organism may not use every step.
Class: Pathway map

Sulfur is one of the six most common chemical elements CHNOPS that constitute living organisms. This map shows a biogeochemical cycle of sulfur compounds and how different microorganisms are responsible for chemical transformations under different environments including atmospheric, hydrospheric and lithospheric environments. Details of chemical reactions and responsible enzymes are shown in map00920 for Sulfur metabolism. Here chemical transformations are represented by KEGG modules, including sulfur reduction from elemental sulfur to hydrogen sulfide by sulfur-reducing bacteria and archaea, sulfide oxidation from hydrogen sulfide to elemental sulfur by sulfur-oxidizing phototrophs, sulfur oxidataion from thiosulfate to sulfate by sulfur-oxidizing chemotrophs, dissimilatory sulfate reduction by sulfate-reducing bacteria and archaea, and assimilatory sulfate reduction by both prokaryotes and eukaryotes excluding animals.

Assimilatory sulfate reduction, sulfate => H2S (module M00176, partly present):
(1) Sulfate => Adenylyl sulfate. ATP + Sulfate <=> Diphosphate + Adenylyl sulfate (R00529, EC 2.7.7.4). Catalysed by sulfate adenylyltransferase subunit 1: IDM49_05390; sulfate adenylyltransferase subunit 2: IDM49_05385.
(2) Adenylyl sulfate => 3'-Phosphoadenylyl sulfate. Reaction R00509. No gene is listed for this step.
(3) 3'-Phosphoadenylyl sulfate => Sulfite. Thioredoxin + 3'-Phosphoadenylyl sulfate <=> Thioredoxin disulfide + Sulfite + Adenosine 3',5'-bisphosphate (R02021, EC 1.8.4.8). Catalysed by phosphoadenosine phosphosulfate reductase: IDM49_05380.
(4) Sulfite => Hydrogen sulfide. Hydrogen sulfide + 6 Oxidized ferredoxin + 3 H2O <=> Sulfite + 6 Reduced ferredoxin + 6 H+ (R00859, EC 1.8.7.1). Catalysed by sulfite reductase (ferredoxin): IDM49_05400.

Further reactions:
- Hydrogen sulfide => L-Cysteine. O-Acetyl-L-serine + Hydrogen sulfide <=> L-Cysteine + Acetate (R00897, EC 2.5.1.47). Catalysed by cysteine synthase: cysK (IDM49_05255).

Modules complete in this genome:
- Cysteine biosynthesis, serine => cysteine (M00021)
